coenzyme A biosynthesis I (prokaryotic) in Acinetobacter baylyi ADP1
Subsystem of iAbaylyiv4 (desmondlun/MOST), a genome-scale metabolic model of Acinetobacter baylyi ADP1. It holds 4 reactions and 3 genes.
The model file names no subsystems; reactions are grouped by the subsystem or pathway that their identifiers have in BiGG, VMH, KEGG or MetaCyc, so a group may be only a fragment of its pathway.

1. phosphopantothenate--cysteine ligase (P-PANTOCYSLIG-RXN)
   ctp + l-cysteine + 4'-phosphopantothenate <-> cmp + 4'-phospho-n-pantothenoylcysteine + pyrophosphate  (cytosol)
   Genes: coaBC

2. phosphopantothenoylcysteine decarboxylase (P-PANTOCYSDECARB-RXN)
   4'-phospho-n-pantothenoylcysteine -> pantetheine 4'-phosphate + co2  (cytosol)
   Genes: coaBC

3. pantetheine-phosphate adenylyltransferase (PANTEPADENYLYLTRAN-RXN)
   pantetheine 4'-phosphate + atp <-> pyrophosphate + dephospho-coa  (cytosol)
   Genes: coaD

4. dephospho-coa kinase (DEPHOSPHOCOAKIN-RXN)
   atp + dephospho-coa <-> CoA + adp  (cytosol)
   Genes: coaE

Genes: coaE, coaD, coaBC